Organism: Bos taurus
Category: Metabolite Pathway / Metabolic
Propagated by homology from SMP0038627

## Summary
A triglyceride (TG, triacylglycerol, TAG, or triacylglyceride) is an ester derived from glycerol and three fatty acids. Triglycerides are the main constituents of body fat in humans and other animals, as well as vegetable fat. They are also present in the blood to enable the bidirectional transference of adipose fat and blood glucose from the liver, and are a major component of human skin oils. (Wikipedia) De novo biosynthesis of triglycerides is also known as the phosphatidic acid pathway, and it is mainly associated with the liver and adipose tissue. All membrane-localized enzymes are coloured dark green in the image. First, dihydroxyacetone phosphate (or glycerone phosphate) from glycolysis is used by the cytosolic enzyme glycerol-3-phosphate dehydrogenase [NAD(+)] to synthesize sn-glycerol 3-phosphate. Second, the mitochondrial outer membrane enzyme glycerol-3-phosphate acyltransferase esterifies an acyl-group to the sn-1 position of sn-glycerol 3-phosphate to form 1-acyl-sn-glycerol 3-phosphate (lysophosphatidic acid or LPA). The next three steps are localized to the endoplasmic reticulum membrane. The enzyme 1-acyl-sn-glycerol-3-phosphate acyltransferase converts LPA into phosphatidic acid (1,2-diacyl-sn-glycerol 3-phosphate) by esterifying an acyl-group to the sn-2 position of the glycerol backbone. Next, magnesium-dependent phosphatidate phosphatase catalyzes the conversion of phosphatidic acid into diacylglycerol. Last, the enzyme diacylglycerol O-acyltransferase synthesizes triacylglycerol from diacylglycerol and a fatty acyl-CoA.

## Reactions among these elements
1. Dihydroxyacetone phosphate + NADH => Glycerol 3-phosphate + NAD; catalysed by Glycerol-3-phosphate dehydrogenase [NAD(+)], cytoplasmic (GPD1)
2. Anteisoheneicosanoyl-CoA + Glycerol 3-phosphate => Coenzyme A + LysoPA(a-21:0/0:0); catalysed by Glycerol-3-phosphate acyltransferase (GNPAT)
3. LysoPA(a-21:0/0:0) + Isoeicosanoyl-CoA => Coenzyme A + PA(a-21:0/i-20:0); catalysed by 1-Acyl-sn-glycerol-3-phosphate acyltransferase (AGPAT1)
4. PA(a-21:0/i-20:0) + Water => DG(a-21:0/i-20:0/0:0) + Phosphate; catalysed by Phosphatidate phosphatase
5. DG(a-21:0/i-20:0/0:0) + Nonadecanoyl-CoA => TG(a-21:0/i-20:0/19:0) + Coenzyme A; catalysed by Diacylglycerol O-acyltransferase

## Proteins
Glycerol-3-phosphate dehydrogenase [NAD(+)], cytoplasmic (GPD1, Q5EA88)

## Metabolites
Anteisoheneicosanoyl-CoA; Coenzyme A; DG(a-21:0/i-20:0/0:0); Dihydroxyacetone phosphate; Glycerol 3-phosphate; Hydrogen Ion; Isoeicosanoyl-CoA; LysoPA(a-21:0/0:0); NAD; NADH; Nonadecanoyl-CoA; PA(a-21:0/i-20:0); Phosphate; TG(a-21:0/i-20:0/19:0); Water

## References
PMID 16305752, PMID 16276094, PMID 11860120, PMID 19393038, PMID 11827942, PMID 12077321

Pathway: De Novo Triacylglycerol Biosynthesis TG(a-21:0/i-20:0/19:0) (SMP0162917)